Citric Acid Cycle in Staphylococcus epidermidis ATCC 12228
Subsystem of KBase model GCF_000007645.1, a genome-scale metabolic model of Staphylococcus epidermidis ATCC 12228. It holds 3 reactions and 7 genes.
The model file names no subsystems; reactions are grouped by the subsystem or pathway that their identifiers have in BiGG, VMH, KEGG or MetaCyc, so a group may be only a fragment of its pathway.

1. fumarate reductase, EC 1.3.99.1
   Fumarate + 2-Demethylmenaquinol 8 ⇌ Succinate + 2-Demethylmenaquinone 8  (cytosol)
   Genes: SE0841 or SE0840 or (SE0842 and SE0841)

2. fumarate reductase, EC 1.3.99.1
   Fumarate + Menaquinol 8 ⇌ Succinate + Menaquinone 8  (cytosol)
   Genes: SE0841 or SE0840 or (SE0842 and SE0841)

3. Malate dehydrogenase (menaquinone 8 as acceptor), EC 1.1.99.16
   L-Malate + Menaquinone 8 → Oxaloacetate + Menaquinol 8  (cytosol)
   Genes: SE0157 and SE1943 and SE2158 and SE0266